947 (emmaatlls/git_repository): Reactions with no subsystem
Organism: an organism or community that the file does not name
63 reactions.

1. 1 4 dihydroxy 2 naphthoate octaprenyltransferase (DHNAOT_1)
   1,4-Dihydroxy-2-naphthoate + NAD+ + All-trans-Octaprenyl diphosphate → 2-Demethylmenaquinone 8 + CO2 + NADH + Diphosphate  (cytosol)

2. 6 Phospho D gluconate exchange (EX_6pgc_e)
   6-Phospho-D-gluconate ⇌  (extracellular space)

3. L-alanine-D-glutamate-meso-2,6-diaminoheptanedioate exchange (EX_LalaDgluMdap_e)
   L-alanine-D-glutamate-meso-2,6-diaminoheptanedioate ⇌  (extracellular space)

4. R  3 Hydroxytetradecanoic acid exchange (EX_R_3httdca_e)
   3 Hydroxytetradecanoic acid ⇌  (extracellular space)

5. Acetaldehyde exchange (EX_acald_e)
   Acetaldehyde ⇌  (extracellular space)

6. N-Acetyl-D-glucosamine 1-phosphate exchange (EX_acgam1p_e)
   N-Acetyl-D-glucosamine 1-phosphate ⇌  (extracellular space)

7. N-Acetylneuraminate exchange (EX_acnam_e)
   N-Acetylneuraminate ⇌  (extracellular space)

8. EX_ala_L_thr__L_e
   Ala-L-Thr-L ⇌  (extracellular space)

9. D-Alanyl-D-alanine exchange (EX_alaala_e)
   D-Alanyl-D-alanine ⇌  (extracellular space)

10. AMP exchange (EX_amp_e)
   AMP ⇌  (extracellular space)

11. L-Arginine exchange (EX_arg__L_e)
   L-Arginine ⇌  (extracellular space)

12. Benzoate exchange (EX_bz_e)
   Benzoate ⇌  (extracellular space)

13. Calcium exchange (EX_ca2_e), EC 3.6.3.8
   Calcium ⇌  (extracellular space)

14. Chloride exchange (EX_cl_e)
   Chloride ⇌  (extracellular space)

15. CMP exchange (EX_cmp_e)
   CMP ⇌  (extracellular space)

16. CO2 exchange (EX_co2_e)
   CO2 ⇌  (extracellular space)

17. EX coa LPAREN e RPAREN (EX_coa_e)
   CoA ⇌  (extracellular space)

18. Co2+ exchange (EX_cobalt2_e)
   Co2+ ⇌  (extracellular space)

19. Cu2+ exchange (EX_cu2_e)
   Copper ⇌  (extracellular space)

20. DTMP exchange (EX_dtmp_e)
   DTMP ⇌  (extracellular space)

21. Exchange of Flavin adenine dinucleotide oxidized (EX_fad_e)
   FAD ⇌  (extracellular space)

22. Fe2+ exchange (EX_fe2_e)
   Fe2+ ⇌  (extracellular space)

23. Fe3+ exchange (EX_fe3_e)
   Iron (Fe3+) ⇌  (extracellular space)

24. Ferrypyoverdine  P putida KT2440 specific  exchange (EX_fe3pyovd_kt_e)
   Ferrypyoverdine P putida KT2440 specific ⇌  (extracellular space)

25. EX fol LPAREN e RPAREN (EX_fol_e)
   Folate ⇌  (extracellular space)

26. L-Glutamine exchange (EX_gln__L_e)
   L-Glutamine ⇌  (extracellular space)

27. Glyoxylate exchange (EX_glx_e)
   Glyoxylate ⇌  (extracellular space)

28. Gly asn L exchange (EX_gly_asn__L_e)
   Gly asn L ⇌  (extracellular space)

29. Glycerol 3-phosphate exchange (EX_glyc3p_e)
   Glycerol 3-phosphate ⇌  (extracellular space)

30. GMP exchange (EX_gmp_e)
   GMP ⇌  (extracellular space)

31. H2O exchange (EX_h2o_e)
   H2O ⇌  (extracellular space)

32. Hydrogen sulfide exchange (EX_h2s_e)
   Hydrogen sulfide ⇌  (extracellular space)

33. H+ exchange (EX_h_e)
   H+ ⇌  (extracellular space)

34. Hexadecanoate (n-C16:0) exchange (EX_hdca_e)
   Hexadecanoate (n-C16:0) ⇌  (extracellular space)

35. L-Histidine exchange (EX_his__L_e)
   L-Histidine ⇌  (extracellular space)

36. L-Isoleucine exchange (EX_ile__L_e)
   L-Isoleucine ⇌  (extracellular space)

37. K+ exchange (EX_k_e)
   Potassium ⇌  (extracellular space)

38. L-Leucine exchange (EX_leu__L_e)
   L-Leucine ⇌  (extracellular space)

39. L-Lysine exchange (EX_lys__L_e)
   L-Lysine ⇌  (extracellular space)

40. Methanol exchange (EX_meoh_e)
   Methanol ⇌  (extracellular space)

41. L-Methionine exchange (EX_met__L_e)
   L-Methionine ⇌  (extracellular space)

42. Mg exchange (EX_mg2_e)
   Magnesium ⇌  (extracellular space)

43. Mn2+ exchange (EX_mn2_e)
   Manganese ⇌  (extracellular space)

44. Ammonia exchange (EX_nh4_e)
   Ammonium ⇌  (extracellular space)

45. NMN exchange (EX_nmn_e)
   NMN ⇌  (extracellular space)

46. O2 exchange (EX_o2_e)
   O2 ⇌  (extracellular space)

47. Phosphoenolpyruvate exchange (EX_pep_e)
   Phosphoenolpyruvate ⇌  (extracellular space)

48. L-Phenylalanine exchange (EX_phe__L_e)
   L-Phenylalanine ⇌  (extracellular space)

49. Protoheme exchange (EX_pheme_e)
   Protoheme ⇌  (extracellular space)

50. L-Proline exchange (EX_pro__L_e)
   L-Proline ⇌  (extracellular space)

51. Pyoverdine  P putida specific  exchange (EX_pyovd_kt_e)
   Pyoverdine P putida specific ⇌  (extracellular space)

52. Riboflavin exchange (EX_ribflv_e)
   Riboflavin C17H20N4O6 ⇌  (extracellular space)

53. L-Serine exchange (EX_ser__L_e)
   L-Serine ⇌  (extracellular space)

54. Siroheme exchange (EX_sheme_e)
   Siroheme ⇌  (extracellular space)

55. Succinate exchange (EX_succ_e)
   Succinate ⇌  (extracellular space)

56. Thiamin exchange (EX_thm_e)
   Thiamin ⇌  (extracellular space)

57. L-Tryptophan exchange (EX_trp__L_e)
   L-Tryptophan ⇌  (extracellular space)

58. L-Tyrosine exchange (EX_tyr__L_e)
   L-Tyrosine ⇌  (extracellular space)

59. EX_uaccg_e
   UDP-N-acetyl-3-O-(1-carboxyvinyl)-D-glucosamine ⇌  (extracellular space)

60. Uridine exchange (EX_uri_e)
   Uridine ⇌  (extracellular space)

61. L-Valine exchange (EX_val__L_e)
   L-Valine ⇌  (extracellular space)

62. Zinc exchange (EX_zn2_e)
   Zinc ⇌  (extracellular space)

63. Biomass reaction (Growth)
   0.000223 10-Formyltetrahydrofolate [cytosol] + 0.513689 L-Alanine [cytosol] + 0.000223 S-Adenosyl-L-methionine [cytosol] + 0.295792 L-Arginine [cytosol] + 0.241055 L-Asparagine [cytosol] + 0.241055 L-Aspartate [cytosol] + 54.1248 ATP [cytosol] + 0.005205 Calcium [cytosol] + 0.005205 Chloride [cytosol] + 0.000576 CoA [cytosol] + 0.0001 Co2+ [cytosol] + 0.133508 CTP [cytosol] + 0.000709 Copper [cytosol] + 0.09158 L-Cysteine [cytosol] + 0.026166 DATP [cytosol] + 0.027017 DCTP [cytosol] + 0.027017 DGTP [cytosol] + 0.026166 DTTP [cytosol] + 0.000223 FAD [cytosol] + 0.006715 Fe2+ [cytosol] + 0.007808 Iron (Fe3+) [cytosol] + 0.26316 L-Glutamine [cytosol] + 0.26316 L-Glutamate [cytosol] + 0.612638 Glycine [cytosol] + 0.215096 GTP [cytosol] + 48.6015 H2O [cytosol] + 0.094738 L-Histidine [cytosol] + 0.290529 L-Isoleucine [cytosol] + 0.195193 Potassium [cytosol] + 0.019456 KDO(2)-lipid IV(A) [periplasm] + 0.450531 L-Leucine [cytosol] + 0.343161 L-Lysine [cytosol] + 0.153686 L-Methionine [cytosol] + 0.008675 Magnesium [cytosol] + 0.000223 5,10-Methylenetetrahydrofolate [cytosol] + 0.000691 Manganese [cytosol] + 0.0001 Menaquinol 8 [cytosol] + 0.013894 Two disacharide linked murein units, pentapeptide crosslinked tetrapeptide (A2pm->D-ala) (middle of chain) [periplasm] + 0.001831 NAD+ [cytosol] + 0.000447 NADP+ [cytosol] + 0.017868 Phosphatidylethanolamine (dihexadecanoyl, n-C16:0) [cytosol] + 0.045946 Phosphatidylethanolamine (dihexadecanoyl, n-C16:0) [periplasm] + 0.054154 Phosphatidylethanolamine (dihexadec-9enoyl, n-C16:1) [cytosol] + 0.02106 Phosphatidylethanolamine (dihexadec-9enoyl, n-C16:1) [periplasm] + 0.185265 L-Phenylalanine [cytosol] + 0.000223 Protoheme [cytosol] + 0.221055 L-Proline [cytosol] + 0.000223 Pyridoxal 5'-phosphate [cytosol] + 0.000223 Riboflavin C17H20N4O6 [cytosol] + 0.215792 L-Serine [cytosol] + 0.000223 Siroheme [cytosol] + 0.004338 Sulfate [cytosol] + 0.000223 5,6,7,8-Tetrahydrofolate [cytosol] + 0.000223 Thiamine diphosphate [cytosol] + 0.253687 L-Threonine [cytosol] + 0.056843 L-Tryptophan [cytosol] + 0.137896 L-Tyrosine [cytosol] + 0.144104 UTP [cytosol] + 0.423162 L-Valine [cytosol] + 0.000341 Zinc [cytosol] → 53.95 ADP [cytosol] + 53.95 H+ [cytosol] + 53.9457 Phosphate [cytosol] + 0.773903 Diphosphate [cytosol]